salidroside biosynthesis in an organism or community that the file does not name
Subsystem of filtered-Reactions.tbl (DriesClose/Validation-PaRMMoSaHN), a genome-scale metabolic model of an organism or community that the file does not name. It holds 35 reactions and 6 genes.

1. Ethanol:NAD+ oxidoreductase (rxn00543_c0), EC 1.1.1.1
   NAD + Ethanol <-> H+ + NADH + Acetaldehyde  (cytosol)
   Genes: MAHDIM_12250

2. Glycerol:NAD+ oxidoreductase (rxn00763_c0), EC 1.1.1.1
   NAD + Glycerol <-> H+ + NADH + D-Glyceraldehyde  (cytosol)
   Genes: MAHDIM_01965 or MAHDIM_02315 or MAHDIM_07010 or MAHDIM_10890 or MAHDIM_12250

3. Retinol:NAD+ oxidoreductase (rxn01530_c0), EC 1.1.1.1
   NAD + Retinol <-> H+ + NADH + Retinal  (cytosol)
   Genes: MAHDIM_12250

4. Tryptamine:oxygen oxidoreductase(deaminating)(flavin-containing) (rxn01564_c0), EC 1.4.3.4, 1.4.3.9
   H2O + O2 + Tryptamine -> NH3 + H2O2 + Indoleacetaldehyde  (cytosol)
   Genes: MAHDIM_01715

5. Propane-1,3-diol:NAD+ 1-oxidoreductase (rxn01710_c0), EC 1.1.1.1
   H+ + NADH + Propanal <-> NAD + Optal  (cytosol)
   Genes: MAHDIM_12250

6. Tyramine:oxygen oxidoreductase(deaminating)(flavin-containing) (rxn01715_c0), EC 1.4.3.4, 1.4.3.9
   H2O + O2 + Tyramine -> NH3 + H2O2 + 4-Hydroxyphenylacetaldehyde  (cytosol)
   Genes: MAHDIM_01715

7. 4-Hydroxyphenylethanol:NAD+ oxidoreductase (rxn02996_c0), EC 1.1.1.1
   NAD + Tyrosol <-> H+ + NADH + 4-Hydroxyphenylacetaldehyde  (cytosol)
   Genes: MAHDIM_12250

8. Aminoacetone:oxygen oxidoreductase(deaminating)(flavin-containing) (rxn01833_c0), EC 1.4.3.4, 1.4.3.9
   H2O + O2 + Aminoacetone -> NH3 + H2O2 + 2-Oxopropanal  (cytosol)
   Genes: MAHDIM_01715

9. 4-[(1R)-2-Amino-1-hydroxyethyl]-1,2-benzenediol:oxygen oxidoreductase(deaminating)(flavin-containing) (rxn01836_c0), EC 1.4.3.4, 1.4.3.9
   H2O + O2 + Arterenol -> NH3 + H2O2 + 3,4-Dihydroxymandelaldehyde  (cytosol)
   Genes: MAHDIM_01715

10. 3,4-Dihydroxyphenylethyleneglycol:NAD+ oxidoreductase (rxn03333_c0), EC 1.1.1.1
   NAD + 3,4-Dihydroxyphenylethyleneglycol <-> H+ + NADH + 3,4-Dihydroxymandelaldehyde  (cytosol)
   Genes: MAHDIM_12250

11. Phenylethylalcohol:NAD+ oxidoreductase (rxn01902_c0), EC 1.1.1.1
   NAD + 2-phenylethanol <-> H+ + NADH + alpha-Tolualdehyde  (cytosol)
   Genes: MAHDIM_12250

12. Phenethylamine:oxygen oxidoreductase (deaminating) (rxn01903_c0), EC 1.4.3.4, 1.4.3.9
   H2O + O2 + Phenethylamine -> NH3 + H2O2 + alpha-Tolualdehyde  (cytosol)
   Genes: MAHDIM_01715

13. 5-Hydroxytryptamine:oxygen oxidoreductase(deaminating)(flavin-containing) (rxn02081_c0), EC 1.4.3.4, 1.4.3.9
   H2O + O2 + Serotonin -> NH3 + H2O2 + 5-Hydroxyindoleacetaldehyde  (cytosol)
   Genes: MAHDIM_01715

14. 4-[(1R)-1-Hydroxy-2-(methylamino)ethyl]-1,2-benzenediol:oxygen oxidoreductase(deaminating)(flavin-containing) (rxn02087_c0), EC 1.4.3.4, 1.4.3.9
   H2O + O2 + L-Adrenaline -> H2O2 + Methanamine + 3,4-Dihydroxymandelaldehyde  (cytosol)
   Genes: MAHDIM_01715

15. N-Acetylputrescine:oxygen oxidoreductase(deaminating)(flavin-containing) (rxn02826_c0), EC 1.4.3.4, 1.4.3.9
   H2O + O2 + N-Acetylputrescine -> NH3 + H2O2 + N4-Acetylaminobutanal  (cytosol)
   Genes: MAHDIM_01715

16. 4-(2-Aminoethyl)-1,2-benzenediol:oxygen oxidoreductase(deaminating)(flavin-containing) (rxn02993_c0), EC 1.4.3.4, 1.4.3.9
   H2O + O2 + Dopamine -> NH3 + H2O2 + Protocatechuatealdehyde  (cytosol)
   Genes: MAHDIM_01715

17. N-Methylhistamine:oxygen oxidoreductase (deaminating) (copper-containing) (rxn03195_c0), EC 1.4.3.4, 1.4.3.9
   H2O + O2 + 3-Methylhistamine -> NH3 + H2O2 + Methylimidazoleacetaldehyde  (cytosol)
   Genes: MAHDIM_01715

18. rxn03282 (rxn03282_c0), EC 1.1.1.1
   NAD + 5beta-Cholestane-3alpha,7alpha,26-triol <-> H+ + NADH + 3alpha,7alpha-Dihydroxy-5beta-cholestan-26-al  (cytosol)
   Genes: MAHDIM_12250

19. 3-Methoxytyramine:oxygen oxidoreductase (deaminating) (copper-containing) (rxn03342_c0), EC 1.4.3.4, 1.4.3.9
   H2O + O2 + 3-Methoxytyramine -> NH3 + H2O2 + 3-Methoxy-4-hydroxyphenylacetaldehyde  (cytosol)
   Genes: MAHDIM_01715

20. L-Normetanephrine:oxygen oxidoreductase (deaminating) (copper-containing) (rxn03345_c0), EC 1.4.3.4, 1.4.3.9
   H2O + O2 + L-Normetanephrine -> NH3 + H2O2 + 3-Methoxy-4-hydroxyphenylglycolaldehyde  (cytosol)
   Genes: MAHDIM_01715

21. L-Metanephrine:oxygen oxidoreductase (deaminating) (flavin-containing) (rxn03346_c0), EC 1.4.3.4, 1.4.3.9
   H2O + O2 + L-Metanephrine -> H2O2 + Methanamine + 3-Methoxy-4-hydroxyphenylglycolaldehyde  (cytosol)
   Genes: MAHDIM_01715

22. 3-Hydroxykynurenamine:oxygen oxidoreductase(deaminating)(flavin-containing) (rxn03358_c0), EC 1.4.3.4, 1.4.3.9
   O2 + 3-Hydroxykynurenamine -> NH3 + H2O2 + Quinoline-4,8-diol  (cytosol)
   Genes: MAHDIM_01715

23. 5-Hydroxykynurenamine:oxygen oxidoreductase(deaminating)(flavin-containing) (rxn03359_c0), EC 1.4.3.4, 1.4.3.9
   O2 + 5-Hydroxykynurenamine -> NH3 + H2O2 + Quinoline-4,6-diol  (cytosol)
   Genes: MAHDIM_01715

24. 3-Methylbutanol:NAD(P) oxidoreductase (rxn03955_c0), EC 1.1.1.1
   NAD + Isoamyl alcohol <-> H+ + NADH + 3-Methylbutanal  (cytosol)
   Genes: MAHDIM_12250

25. 1-hydroxymethylnaphthalene:NAD+ oxidoreductase (rxn04726_c0), EC 1.1.1.1
   NAD + 1-Naphthalenemethanol <-> H+ + NADH + 1-Naphthaldehyde  (cytosol)
   Genes: MAHDIM_12250

26. (2-naphthyl)methanol:NAD+ oxidoreductase (rxn04736_c0), EC 1.1.1.1
   NAD + (2-Naphthyl)methanol <-> H+ + NADH + 2-Naphthaldehyde  (cytosol)
   Genes: MAHDIM_12250

27. Trichloroethanol:NAD+ oxidoreductase (rxn04908_c0), EC 1.1.1.1
   H+ + NADH + Chloral hydrate -> H2O + NAD + Trichloroethanol  (cytosol)
   Genes: MAHDIM_12250

28. alcophosphamide:NAD+ oxidoreductase (rxn11809_c0), EC 1.1.1.1
   H+ + NADH + Aldophosphamide <-> NAD + Alcophosphamide  (cytosol)
   Genes: MAHDIM_12250

29. 2-phenyl-1,3-propanediol monocarbamate:NAD+ oxidoreductase (rxn11834_c0), EC 1.1.1.1
   NAD + 2-Phenyl-1,3-propanediol monocarbamate <-> H+ + NADH + 3-Carbamoyl-2-phenylpropionaldehyde  (cytosol)
   Genes: MAHDIM_12250

30. 4-hydroxy-5-phenyltetrahydro-1,3-oxazin-2-one:NAD+ oxidoreductase (rxn11838_c0), EC 1.1.1.1
   NAD + 4-Hydroxy-5-phenyltetrahydro-1,3-oxazin-2-one <-> H+ + NADH + 5-Phenyl-1,3-oxazinane-2,4-dione  (cytosol)
   Genes: MAHDIM_12250

31. didemethylcitalopram:oxygen oxidoreductase(deaminating)(flavin-containing) (rxn11875_c0), EC 1.4.3.4, 1.4.3.9
   H2O + O2 + Didemethylcitalopram -> NH3 + H2O2 + Citalopram aldehyde  (cytosol)
   Genes: MAHDIM_01715

32. Citalopram:oxygen oxidoreductase(deaminating)(flavin-containing) (rxn12038_c0), EC 1.4.3.4, 1.4.3.9
   H2O + O2 + Citalopram -> H2O2 + Citalopram aldehyde + (CH3)2NH  (cytosol)
   Genes: MAHDIM_01715

33. Demethylcitalopram:oxygen oxidoreductase(deaminating)(flavin-containing) (rxn12039_c0), EC 1.4.3.4, 1.4.3.9
   H2O + O2 + Demethylcitalopram -> H2O2 + Methanamine + Citalopram aldehyde  (cytosol)
   Genes: MAHDIM_01715

34. trans-3-Chloro-2-propene-1-ol:NAD+ oxidoreductase (rxn14054_c0), EC 1.1.1.1
   NAD + trans-3-Chloro-2-propene-1-ol <-> H+ + NADH + 3-Chloroallyl aldehyde  (cytosol)
   Genes: MAHDIM_12250

35. cis-3-Chloro-2-propene-1-ol:NAD+ oxidoreductase (rxn14089_c0), EC 1.1.1.1
   NAD + cis-3-Chloro-2-propene-1-ol <-> H+ + NADH + cis-3-Chloroallyl aldehyde  (cytosol)
   Genes: MAHDIM_12250